One subsystem of Generated by homology with MetaCyc database (JunGeng/Microbiota-D3), a genome-scale metabolic model of Streptococcus vestibularis ATCC 49124: 4 reactions and 3 genes.

reaction | equation | compartment | EC | gene rule | PMID
deoxyguanosine phosphorylase | 2'-deoxyguanosine + phosphate <-> 2-deoxy-alpha-D-ribose 1-phosphate + guanine | system | 2.4.2.1 | EL076_RS05235 [WP_003092568.1] or WP_128637818.1 | -
deoxyinosine phosphorylase | 2'-deoxyinosine + phosphate <-> 2-deoxy-alpha-D-ribose 1-phosphate + hypoxanthine | system | 2.4.2.1 | EL076_RS05235 [WP_003092568.1] or WP_128637818.1 | -
deoxyadenosine phosphorylase | 2'-deoxyadenosine + phosphate <-> adenine + 2-deoxy-alpha-D-ribose 1-phosphate | system | 2.4.2.1 | WP_128637818.1 | -
deoxyadenosine deaminase | 2'-deoxyadenosine + H+ + H2O -> ammonium + 2'-deoxyinosine | system | 3.5.4.4 | add [WP_003093576.1] | -

Subsystem: purine deoxyribonucleosides degradation I